ecoli_k12-draft (kshitijtandon/fisabio-gapseq-workshop): L-lysine biosynthesis VI
Organism: an organism or community that the file does not name
8 reactions and 8 genes.

- ATP + L-Aspartate ⇌ ADP + 4-Phospho-L-aspartate in the cytosol. ATP:L-aspartate 4-phosphotransferase (EC 2.7.2.4), encoded by NP_414543.1 or NP_418375.1.
- Phosphate + NADP + L-Aspartate4-semialdehyde ⇌ H+ + NADPH + 4-Phospho-L-aspartate in the cytosol. L-Aspartate-4-semialdehyde:NADP+ oxidoreductase (phosphorylating) (EC 1.2.1.11), encoded by NP_417891.1.
- Pyruvate + L-Aspartate4-semialdehyde → H2O + H+ + (2S,4S)-4-Hydroxy-2,3,4,5-tetrahydrodipicolinate in the cytosol. L-Aspartate-4-semialdehyde hydro-lyase (adding pyruvate and cyclizing) (EC 4.3.3.7, 4.2.1.52), encoded by NP_416973.1.
- H+ + NADH + (2S,4S)-4-Hydroxy-2,3,4,5-tetrahydrodipicolinate → H2O + NAD + tetrahydrodipicolinate in the cytosol. 2,3,4,5-Tetrahydrodipicolinate:NAD+ oxidoreductase (EC 1.17.1.8, 1.3.1.26), encoded by NP_414572.1.
- H+ + NADPH + (2S,4S)-4-Hydroxy-2,3,4,5-tetrahydrodipicolinate → H2O + NADP + tetrahydrodipicolinate in the cytosol. 2,3,4,5-Tetrahydrodipicolinate:NADP+ oxidoreductase (EC 1.17.1.8, 1.3.1.26), encoded by NP_414572.1.
- LL-2,6-Diaminopimelate ⇌ meso-2,6-Diaminopimelate in the cytosol. LL-2,6-Diaminoheptanedioate 2-epimerase (EC 5.1.1.7), encoded by NP_418254.2.
- H+ + meso-2,6-Diaminopimelate → CO2 + L-Lysine in the cytosol. meso-2,6-diaminoheptanedioate carboxy-lyase (L-lysine-forming) (EC 4.1.1.20), encoded by NP_417315.1.
- 2-Oxoglutarate + LL-2,6-Diaminopimelate → H2O + H+ + L-Glutamate + tetrahydrodipicolinate in the cytosol. LL-2,6-diaminoheptanedioate:2-oxoglutarate aminotransferase (EC 2.6.1.83), encoded by NP_416880.1.

Genes: NP_417315.1, NP_414543.1, NP_418375.1, NP_417891.1, NP_416973.1, NP_418254.2, NP_414572.1, NP_416880.1